CG (cumbof/muODE): lactate biosynthesis (archaea)
Organism: an organism or community that the file does not name
3 reactions and 4 genes.

1. Pyruvaldehyde:NAD+ oxidoreductase (rxn00149_c0), EC 1.2.1.22
   H2O + NAD + 2-Oxopropanal → 2 H+ + Pyruvate + NADH  (cytosol)
   Genes: CP102272_1_873

2. L-Fuculose-1-phosphate lactaldehyde-lyase (rxn01620_c0), EC 4.1.2.17
   L-Fuculose1-phosphate ⇌ Glycerone-phosphate + L-Lactaldehyde  (cytosol)
   Genes: CP102272_1_1796 or CP102272_1_2706 or CP102272_1_3954

3. (S)-lactaldehyde:NAD+ oxidoreductase (rxn01053_c0), EC 1.2.1.21
   H2O + NAD + L-Lactaldehyde → 2 H+ + NADH + L-Lactate  (cytosol)
   Genes: CP102272_1_873